Thiamine metabolism in an organism or community that the file does not name
Subsystem of Anaerococcus_3 (cgj-tang/MAMBO_MCMC_run), a genome-scale metabolic model of an organism or community that the file does not name. It holds 5 reactions and 4 genes.
The model file names no subsystems; reactions are grouped by the subsystem or pathway that their identifiers have in BiGG, VMH, KEGG or MetaCyc, so a group may be only a fragment of its pathway.

reaction | equation | compartment | EC | gene rule | PMID
rxn02484_c0: ATP:4-amino-5-hydroxymethyl-2-methylpyrimidine 5-phosphotransferase | ATP + Toxopyrimidine ⇌ ADP + 4-Amino-5-phosphomethyl-2-methylpyrimidine | cytosol_0 | 2.7.1.49 | kb|g.1980.peg.1635 | -
rxn03108_c0: ATP:4-amino-2-methyl-5-phosphomethylpyrimidine phosphotransferase | ATP + 4-Amino-5-phosphomethyl-2-methylpyrimidine ⇌ ADP + 4-Amino-2-methyl-5-diphosphomethylpyrimidine | cytosol_0 | 2.7.4.7 | kb|g.1980.peg.1635 | -
rxn02305_c0: 2-Methyl-4-amino-5-hydroxymethylpyrimidine-diphosphate:4-methyl-5- | H+ + 4-Methyl-5--2-phosphoethyl-thiazole + 4-Amino-2-methyl-5-diphosphomethylpyrimidine ⇌ PPi + Thiamine phosphate | cytosol_0 | 2.5.1.3 | kb|g.1980.peg.1470 | -
rxn00440_c0: ATP:thiamin pyrophosphotransferase | ATP + Thiamin ⇌ AMP + TPP | cytosol_0 | 2.7.6.2 | kb|g.1980.peg.480 | -
rxn03075_c0: ATP:4-methyl-5-(2-hydroxyethyl)-thiazole 2-phosphotransferase | ATP + 4-Methyl-5--2-hydroxyethyl-thiazole ⇌ ADP + 4-Methyl-5--2-phosphoethyl-thiazole | cytosol_0 | 2.7.1.50 | kb|g.1980.peg.1872 | -

Genes: kb|g.1980.peg.1635, kb|g.1980.peg.1470, kb|g.1980.peg.480, kb|g.1980.peg.1872